TrH1_transposed_filled_constrained (YahyaFarooqi/AntiGEM): Valine, leucine and isoleucine degradation
Organism: Bacillus subtilis subsp. subtilis str. 168
3 reactions and 4 genes.
The model file names no subsystems; reactions are grouped by the subsystem or pathway that their identifiers have in BiGG, VMH, KEGG or MetaCyc, so a group may be only a fragment of its pathway.

reaction | equation | compartment | EC | gene rule | PMID
OIVD1r: 2-oxoisovalerate dehydrogenase (acylating; 4-methyl-2-oxopentaoate) | 4-Methyl-2-oxopentanoate + Coenzyme A + Nicotinamide adenine dinucleotide => CO2 + Isovaleryl-CoA + Nicotinamide adenine dinucleotide - reduced | cytosol | 1.2.1.25 | bkdAA [BSU24050] and bkdAB [BSU24040] and bkdB [BSU24030] and lpdV [BSU24060] | -
OIVD2: 2-oxoisovalerate dehydrogenase (acylating; 3-methyl-2-oxobutanoate) | 3-Methyl-2-oxobutanoate + Coenzyme A + Nicotinamide adenine dinucleotide => CO2 + Isobutyryl-CoA + Nicotinamide adenine dinucleotide - reduced | cytosol | 1.2.1.25 | bkdAA [BSU24050] and bkdAB [BSU24040] and bkdB [BSU24030] and lpdV [BSU24060] | -
OIVD3: 2-oxoisovalerate dehydrogenase (acylating; 3-methyl-2-oxopentanoate) | (S)-3-Methyl-2-oxopentanoate + Coenzyme A + Nicotinamide adenine dinucleotide => 2-Methylbutanoyl-CoA + CO2 + Nicotinamide adenine dinucleotide - reduced | cytosol | 1.2.1.25 | bkdAA [BSU24050] and bkdAB [BSU24040] and bkdB [BSU24030] and lpdV [BSU24060] | -

Genes: bkdAA, bkdAB, bkdB, lpdV